Cardiolipin Biosynthesis CL(18:0/18:2(9Z,12Z)/18:3(9Z,12Z,15Z)/20:4(5Z,8Z,11Z,14Z)) (SMP0084597, PW085615)

Organism: Caenorhabditis elegans
Category: Metabolic

Summary:
Cardiolipin (CL) is an important component of the inner mitochondrial membrane where it constitutes about 20% of the total lipid composition. It is essential for the optimal function of numerous enzymes that are involved in mitochondrial energy metabolism (Wikipedia). Cardiolipin biosynthesis occurs mainly in the mitochondria, but there also exists an alternative synthesis route for CDP-diacylglycerol that takes place in the endoplasmic reticulum. This second route may supplement this pathway. All membrane-localized enzymes are coloured dark green in the image. First, dihydroxyacetone phosphate (or glycerone phosphate) from glycolysis is used by the cytosolic enzyme glycerol-3-phosphate dehydrogenase [NAD(+)] to synthesize sn-glycerol 3-phosphate. Second, the mitochondrial outer membrane enzyme glycerol-3-phosphate acyltransferase esterifies an acyl-group to the sn-1 position of sn-glycerol 3-phosphate to form 1-acyl-sn-glycerol 3-phosphate (lysophosphatidic acid or LPA). Third, the enzyme 1-acyl-sn-glycerol-3-phosphate acyltransferase converts LPA into phosphatidic acid (PA or 1,2-diacyl-sn-glycerol 3-phosphate) by esterifying an acyl-group to the sn-2 position of the glycerol backbone. PA is then transferred to the inner mitochondrial membrane to continue cardiolipin synthesis. Fourth, magnesium-dependent phosphatidate cytidylyltransferase catalyzes the conversion of PA into CDP-diacylglycerol. Fifth, CDP-diacylglycerol--glycerol-3-phosphate 3-phosphatidyltransferase synthesizes phosphatidylglycerophosphate (PGP). Sixth, phosphatidylglycerophosphatase and protein-tyrosine phosphatase dephosphorylates PGP to form phosphatidylglycerol (PG). Last, cardiolipin synthase catalyzes the synthesis of cardiolipin by transferring a phosphatidyl group from a second CDP-diacylglycerol to PG.

Reactions and transport:
1. NADH + Dihydroxyacetone phosphate + Hydrogen Ion => NAD + Glycerol 3-phosphate; catalysed by Glycerol-3-phosphate dehydrogenase [NAD(+)], cytoplasmic (gpdh-2)
2. Stearoyl-CoA + Glycerol 3-phosphate => Coenzyme A + LPA(18:0/0:0); catalysed by Probable glycerol-3-phosphate acyltransferase, mitochondrial (acl-6)
3. Linoleoyl-CoA + LPA(18:0/0:0) => Coenzyme A + PA(18:0/18:2(9Z,12Z)); catalysed by Putative 1-acyl-sn-glycerol-3-phosphate acyltransferase acl-1 (acl-1)
4. Transport: PA(18:0/18:2(9Z,12Z)) [Mitochondrial Outer Membrane] => PA(18:0/18:2(9Z,12Z)) [Mitochondrial Inner Membrane]
5. Cytidine triphosphate + PA(18:0/18:2(9Z,12Z)) => CDP-DG(18:0/18:2(9Z,12Z)) + Pyrophosphate; catalysed by Phosphatidate cytidylyltransferase (cdgs-1); EC 2.7.7.41
6. CDP-DG(18:0/18:2(9Z,12Z)) + Glycerol 3-phosphate => Cytidine monophosphate + PGP(18:0/18:2(9Z,12Z)); catalysed by CDP-diacylglycerol--glycerol-3-phosphate 3-phosphatidyltransferase (pgs-1); EC 2.7.8.5
7. Water + PGP(18:0/18:2(9Z,12Z)) => PG(18:0/18:2(9Z,12Z)) + Phosphate; catalysed by Uncharacterized protein (F13D11.3)
8. CDP-DG(18:3(9Z,12Z,15Z)/20:4(5Z,8Z,11Z,14Z)) + PG(18:0/18:2(9Z,12Z)) => Cytidine monophosphate + CL(18:0/18:2(9Z,12Z)/18:3(9Z,12Z,15Z)/20:4(5Z,8Z,11Z,14Z)); catalysed by Probable cardiolipin synthase (CMP-forming) (crls-1)

Linked pathways:
Glycolysis via Dihydroxyacetone phosphate

Proteins:
Probable glycerol-3-phosphate dehydrogenase 2 (gpdh-2, P34517); Probable cardiolipin synthase (CMP-forming) (crls-1, O01916); Uncharacterized protein (F13D11.3, Q19388); CDP-diacylglycerol--glycerol-3-phosphate 3-phosphatidyltransferase (pgs-1, Q9BL79); Phosphatidate cytidylyltransferase (cdgs-1, P53439); Putative 1-acyl-sn-glycerol-3-phosphate acyltransferase acl-1 (acl-1, Q93841); Probable glycerol-3-phosphate acyltransferase, mitochondrial (acl-6, Q22949)

Metabolites:
CDP-DG(18:0/18:2(9Z,12Z)); CDP-DG(18:3(9Z,12Z,15Z)/20:4(5Z,8Z,11Z,14Z)); CL(18:0/18:2(9Z,12Z)/18:3(9Z,12Z,15Z)/20:4(5Z,8Z,11Z,14Z)); Coenzyme A; Cytidine monophosphate; Cytidine triphosphate; Dihydroxyacetone phosphate; Glycerol 3-phosphate; Hydrogen Ion; LPA(18:0/0:0); Linoleoyl-CoA; NAD; NADH; PA(18:0/18:2(9Z,12Z)); PG(18:0/18:2(9Z,12Z)); PGP(18:0/18:2(9Z,12Z)); Phosphate; Pyrophosphate; Stearoyl-CoA; Water